pyruvate fermentation to (S)-acetoin in an organism or community that the file does not name
Subsystem of GCA_001077535.2 (dienerlab/2026_strain_course), a genome-scale metabolic model of an organism or community that the file does not name. It holds 8 reactions and 6 genes.

reaction | equation | compartment | EC | gene rule | PMID
rxn01685_c0: Acetoin:NAD+ oxidoreductase | NAD + ACTN ⇌ H+ + NADH + DTYL | cytosol | 1.1.1.303 | CP011968_1_2228 or CP011968_1_2274 or CP011968_1_39 or CP011968_1_40 or CP011968_1_550 | -
rxn00003_c0: pyruvate:pyruvate acetaldehydetransferase (decarboxylating) | H+ + 2 Pyruvate → CO2 + ALCTT | cytosol | 2.2.1.6 | CP011968_1_1506 | -
rxn02185_c0: 2-Acetolactate pyruvate-lyase (carboxylating) | ALCTT + TPP ⇌ Pyruvate + 2-Hydroxyethyl-ThPP | cytosol | 2.2.1.6 | CP011968_1_1506 | -
rxn00011_c0: pyruvate:thiamin diphosphate acetaldehydetransferase (decarboxylating) | H+ + Pyruvate + TPP → CO2 + 2-Hydroxyethyl-ThPP | cytosol | 2.2.1.6 | CP011968_1_1506 and CP011968_1_39 and CP011968_1_40 | -
rxn03194_c0: (S)-2-Aceto-2-hydroxybutanoate pyruvate-lyase (carboxylating) | 2-Hydroxyethyl-ThPP + 2-Oxobutyrate ⇌ TPP + 2-Aceto-2-hydroxybutanoate | cytosol | 2.2.1.6 | CP011968_1_1506 | -
rxn15491_c0: (S)-2-Acetolactate pyruvate-lyase (carboxylating) | TPP + (2S)-2-hydroxy-2-methyl-3-oxobutanoate ⇌ Pyruvate + 2-Hydroxyethyl-ThPP | cytosol | 2.2.1.6 | CP011968_1_1506 | -
rxn08043_c0: pyruvate:2-oxobutanoate acetaldehydetransferase (decarboxylating) | H+ + Pyruvate + 2-Oxobutyrate → CO2 + 2-Aceto-2-hydroxybutanoate | cytosol | 2.2.1.6 | CP011968_1_1506 | -
rxn15021_c0: pyruvate:pyruvate acetaldehydetransferase (decarboxylating) | H+ + 2 Pyruvate → CO2 + (2S)-2-hydroxy-2-methyl-3-oxobutanoate | cytosol | 2.2.1.6 | CP011968_1_1506 | -